One subsystem of P3_B1 (Mvgnu/glyclact), a genome-scale metabolic model of an organism or community that the file does not name: 4 reactions and 6 genes.
The model file names no subsystems; reactions are grouped by the subsystem or pathway that their identifiers have in BiGG, VMH, KEGG or MetaCyc, so a group may be only a fragment of its pathway.

1. Methylglyoxal synthase, EC 4.2.3.3
   Dihydroxyacetone phosphate -> Methylglyoxal + Phosphate  (cytosol)
   Genes: none (spontaneous)

2. Aldose reductase (methylglyoxal), EC 1.1.1.-
   H+ + Methylglyoxal + Nicotinamide adenine dinucleotide phosphate - reduced -> Acetol cytosol + Nicotinamide adenine dinucleotide phosphate  (cytosol)
   Genes: HABNMBOG_01167 or HABNMBOG_01807 or HABNMBOG_02166 or HABNMBOG_02262

3. L-Lactaldehyde:NADP+ 1-oxidoreductase, EC 1.1.1.283, 1.2.1.49
   H+ + Methylglyoxal + Nicotinamide adenine dinucleotide phosphate - reduced -> L-Lactaldehyde + Nicotinamide adenine dinucleotide phosphate  (cytosol)
   Genes: HABNMBOG_01789

4. Lactoylglutathione lyase, EC 4.4.1.5
   Reduced glutathione + Methylglyoxal -> (R)-S-Lactoylglutathione  (cytosol)
   Genes: HABNMBOG_00142

Subsystem: Methylglyoxal Metabolism